Reactions with no subsystem in Succinivibrio dextrinosolvens H5
Subsystem of AGORA 1.03 Succinivibrio dextrinosolvens H5, a genome-scale metabolic model of Succinivibrio dextrinosolvens H5. It holds 2 reactions and 6 genes.

1. ATP synthase (four protons for one ATP) (ATPS4)
   ADP [cytosol] + 4 H+ [extracellular space] + phosphate [cytosol] -> ATP [cytosol] + H2O [cytosol] + 3 H+ [cytosol]
   Genes: g.244674.CDS.37 and unknown genes and g.244674.CDS.809 and g.244674.CDS.171 and unknown genes and g.244674.CDS.902 and (g.244674.CDS.2250 or g.244674.CDS.849)

2. biomass261
   0.0030965 10-Formyltetrahydrofolate + 0.0030965 2-Demethylmenaquinone 8 + 0.0030965 5-Methyltetrahydrofolate + 0.0030965 acyl carrier protein + 0.025011 Peptidoglycan polymer (n subunits) + 0.0030965 Adenosylcobalamin + 0.42793 L-alanine + 0.0030965 S-Adenosyl-L-methionine + 0.2467 L-argininium(1+) + 0.20083 L-asparagine + 0.20083 L-aspartate(1-) + 40.1102 ATP + 0.0030965 calcium(2+) + 0.0030965 Chloride + 0.010648 cardiolipin (tetraoctadecanoyl, n-C18:0) + 0.010648 cardiolipin (14-methyl-hexadecanoyl, anteiso-C17) + 0.010648 cardiolipin (15-methyl-hexadecanoyl, iso-C17) + 0.0030965 CoA + 0.0030965 Co2+ + 0.025011 core oligosaccharide lipid A + 0.084104 CTP + 0.0030965 Cu2+ + 0.076146 L-cysteine + 0.019565 dATP + 0.01248 dCTP + 0.01248 dGTP + DNA replication + 0.019565 dTTP + 0.0030965 FAD + 0.0030965 Fe2+ + 0.0030965 Fe3+ + 0.21909 L-glutamine + 0.21909 L-glutamate(1-) + 0.50987 Glycine + 0.0030965 Reduced glutathione + 0.13541 GTP + 35.5403 H2O + 0.079264 L-histidine + 0.2418 L-isoleucine + 0.0030965 potassium + 0.37539 L-leucine + 0.28544 L-lysinium(1+) + 0.1278 L-methionine + 0.0030965 magnesium + 0.0030965 Mn2+ + 0.0030965 Menaquinone 8 + 0.0030965 NAD+ + 0.0030965 NADP+ + 0.010648 phosphatidylethanolamine (dioctadecanoyl, n-C18:0) + 0.010648 Phosphatidylethanolamine (14-methyl-hexadecanoyl, anteiso-C17) + 0.010648 Phosphatidylethanolamine (15-methyl-hexadecanoyl, iso-C17) + 0.010648 Phosphatidylglycerol (dioctadecanoyl, n-C18:0) + 0.010648 Phosphatidylglycerol (14-methyl-hexadecanoyl, anteiso-C17) + 0.010648 Phosphatidylglycerol (15-methyl-hexadecanoyl, iso-C17) + 0.15452 L-phenylalanine + 0.0030965 Protoheme + 0.18435 L-proline + Protein biosynthesis + 0.0030965 Putrescine + 0.0030965 Pyridoxal 5-phosphate + 0.0030965 Ubiquinone-8 + 0.0030965 Riboflavin + RNA transcription + 0.17946 L-serine + 0.0030965 Siroheme + 0.0030965 sulfate + 0.0030965 Spermidine + 0.0030965 5,6,7,8-Tetrahydrofolate + 0.0030965 Thiamine diphosphate + 0.21107 L-threonine + 0.047202 L-tryptophan + 0.12068 L-tyrosine + 0.025011 Undecaprenyl diphosphate + 0.090832 UTP + 0.35223 L-valine + 0.0030965 Zinc -> 0.025011 Peptidoglycan polymer (n-1 subunits) + 40 ADP + 0.0030965 apoprotein + Produced biomass + 0.0030965 Cobinamide + 0.0030965 5,6-Dimethylbenzimidazole + 40 H+ + 39.9969 phosphate + 0.48461 Diphosphate  (cytosol)

Genes: g.244674.CDS.37, g.244674.CDS.809, g.244674.CDS.171, g.244674.CDS.902, g.244674.CDS.2250, g.244674.CDS.849